A KEGG organism pathway
Organism: Pedobacter sp. FW305-3-2-15-E-R2A2 (Prokaryotes > Bacteria > Bacteroidota > Pedobacter)
Projected from a reference pathway through KEGG orthologs, so not all of it need apply to this organism.
Only part of this genome's gene assignments is listed here. (part 1 of 2)

Reaction sequence 1 (genes listed for only part of it)
Step 1: D-Ribulose 5-phosphate + Formaldehyde <=> D-arabino-Hex-3-ulose 6-phosphate (R05338, EC 4.1.2.43). Catalysed by 3-hexulose-6-phosphate synthase: hxlA (AAFF35_05955).
Step 2: D-arabino-Hex-3-ulose 6-phosphate <=> D-Fructose 6-phosphate. Reaction R05339.
Step 3: D-Fructose 6-phosphate <=> D-Fructose 1,6-bisphosphate. ATP + D-Fructose 6-phosphate <=> ADP + D-Fructose 1,6-bisphosphate (R00756, EC 2.7.1.11). Catalysed by 6-phosphofructokinase 1: pfkA (AAFF35_03875), pfkA (AAFF35_29110).
Step 4: D-Fructose 1,6-bisphosphate <=> D-Glyceraldehyde 3-phosphate. Reaction R01068.

Reaction sequence 2 (genes listed for only part of it)
Step 1: L-Glutamate <=> L-Glutamyl-tRNA(Glu). tRNA(Glu) + L-Glutamate + ATP <=> L-Glutamyl-tRNA(Glu) + Diphosphate + AMP (R05578, EC 6.1.1.17). Catalysed by glutamyl-tRNA synthetase: gltX (AAFF35_29525).
Step 2: L-Glutamyl-tRNA(Glu) <=> (S)-4-Amino-5-oxopentanoate. L-Glutamyl-tRNA(Glu) + NADPH + H+ <=> (S)-4-Amino-5-oxopentanoate + tRNA(Glu) + NADP+ (R04109, EC 1.2.1.70). Catalysed by glutamyl-tRNA reductase: hemA (AAFF35_02450).
Step 3: (S)-4-Amino-5-oxopentanoate <=> 5-Aminolevulinate. Reaction R02272.
Step 4: 5-Aminolevulinate <=> Porphobilinogen. 2 5-Aminolevulinate <=> Porphobilinogen + 2 H2O (R00036, EC 4.2.1.24). Catalysed by porphobilinogen synthase: hemB (AAFF35_02460).
Step 5: Porphobilinogen <=> Hydroxymethylbilane. Reaction R00084.
Step 6: Hydroxymethylbilane <=> Uroporphyrinogen III. Reaction R03165.
Step 7: Uroporphyrinogen III <=> Coproporphyrinogen III. Uroporphyrinogen III <=> Coproporphyrinogen III + 4 CO2 (R03197, EC 4.1.1.37). Catalysed by uroporphyrinogen decarboxylase: hemE (AAFF35_02485).
Step 8: Coproporphyrinogen III <=> Protoporphyrinogen IX. Coproporphyrinogen III + Oxygen <=> Protoporphyrinogen IX + 2 CO2 + 2 H2O (R03220, EC 1.3.3.3). Catalysed by coproporphyrinogen III oxidase: hemF (AAFF35_14840).
Step 9: Protoporphyrinogen IX <=> Protoporphyrin. Reaction R03222 or R09489 or R12605.
Step 10: Protoporphyrin <=> Heme. Reaction R00310.

Reaction sequence 3 (genes listed for only part of it)
Step 1: L-Glutamate <=> N-Acetyl-L-glutamate. Reaction R00259.
Step 2: N-Acetyl-L-glutamate <=> N-Acetyl-L-glutamate 5-phosphate. ATP + N-Acetyl-L-glutamate <=> ADP + N-Acetyl-L-glutamate 5-phosphate (R02649, EC 2.7.2.8). Catalysed by acetylglutamate kinase: argB (AAFF35_29805).
Step 3: N-Acetyl-L-glutamate 5-phosphate <=> N-Acetyl-L-glutamate 5-semialdehyde. N-Acetyl-L-glutamate 5-semialdehyde + Orthophosphate + NADP+ <=> N-Acetyl-L-glutamate 5-phosphate + NADPH + H+ (R03443, EC 1.2.1.38). Catalysed by N-acetyl-gamma-glutamyl-phosphate reductase: argC (AAFF35_29790).
Step 4: N-Acetyl-L-glutamate 5-semialdehyde <=> N-Acetylornithine. N-Acetylornithine + 2-Oxoglutarate <=> N-Acetyl-L-glutamate 5-semialdehyde + L-Glutamate (R02283, EC 2.6.1.11). Catalysed by acetylornithine/N-succinyldiaminopimelate aminotransferase: AAFF35_29795.
Step 5: N-Acetylornithine + Carbamoyl phosphate <=> N-Acetyl-L-citrulline. Reaction R07245.
Step 6: N-Acetyl-L-citrulline <=> L-Citrulline. Reaction R09107.
Step 7: L-Citrulline + L-Aspartate <=> N-(L-Arginino)succinate. ATP + L-Citrulline + L-Aspartate <=> AMP + Diphosphate + N-(L-Arginino)succinate (R01954, EC 6.3.4.5). Catalysed by argininosuccinate synthase: argG (AAFF35_29785).
Step 8: N-(L-Arginino)succinate <=> L-Arginine + Fumarate. N-(L-Arginino)succinate <=> Fumarate + L-Arginine (R01086, EC 4.3.2.1). Catalysed by argininosuccinate lyase: argH (AAFF35_29825).

Reaction sequence 4 (genes listed for only part of it)
Step 1: beta-D-Glucose 6-phosphate <=> D-Glucono-1,5-lactone 6-phosphate. beta-D-Glucose 6-phosphate + NADP+ <=> D-Glucono-1,5-lactone 6-phosphate + NADPH + H+ (R02736, EC 1.1.1.363, 1.1.1.49). Catalysed by glucose-6-phosphate 1-dehydrogenase: zwf (AAFF35_20125). Alternatively: beta-D-Glucose 6-phosphate + NAD+ <=> D-Glucono-1,5-lactone 6-phosphate + NADH + H+ (R10907, EC 1.1.1.363). Catalysed by glucose-6-phosphate 1-dehydrogenase: zwf.
Step 2: D-Glucono-1,5-lactone 6-phosphate <=> 6-Phospho-D-gluconate. Reaction R02035.
Step 3: 6-Phospho-D-gluconate <=> D-Ribulose 5-phosphate. 6-Phospho-D-gluconate + NADP+ <=> D-Ribulose 5-phosphate + CO2 + NADPH + H+ (R01528, EC 1.1.1.44). Catalysed by 6-phosphogluconate dehydrogenase: gndA (AAFF35_20120). Alternatively: 6-Phospho-D-gluconate + NAD+ <=> D-Ribulose 5-phosphate + CO2 + NADH + H+ (R10221, EC 1.1.1.343). Catalysed by 6-phosphogluconate dehydrogenase: gndA.

Reaction sequence 5 (genes listed for only part of it)
Step 1: Glycine + Lipoylprotein <=> [Protein]-S8-aminomethyldihydrolipoyllysine + CO2. Reaction R03425.
Step 2: [Protein]-S8-aminomethyldihydrolipoyllysine + Tetrahydrofolate <=> Dihydrolipoylprotein + 5,10-Methylenetetrahydrofolate + Ammonia (R04125, EC 2.1.2.10). Catalysed by glycine cleavage system T protein (aminomethyltransferase): gcvT (AAFF35_27005).
Step 3: Dihydrolipoylprotein <=> Lipoylprotein. Dihydrolipoylprotein + NAD+ <=> Lipoylprotein + NADH + H+ (R03815, EC 1.8.1.4). Catalysed by dihydrolipoyl dehydrogenase: lpdA (AAFF35_00950), lpdA (AAFF35_06250).
Step 4: From the substrate of step 2: Glycine + Tetrahydrofolate <=> Ammonia + 5,10-Methylenetetrahydrofolate. Glycine + Tetrahydrofolate + NAD+ <=> 5,10-Methylenetetrahydrofolate + Ammonia + CO2 + NADH + H+ (R01221, EC 1.4.1.27). Catalysed by dihydrolipoyl dehydrogenase: lpdA; glycine cleavage system T protein (aminomethyltransferase): gcvT.

Reaction sequence 6 (genes listed for only part of it)
Step 1: L-Methionine <=> S-Adenosyl-L-methionine. Orthophosphate + Diphosphate + S-Adenosyl-L-methionine <=> ATP + L-Methionine + H2O (R00177, EC 2.5.1.6). Catalysed by S-adenosylmethionine synthetase: metK (AAFF35_30400).
Step 2: S-Adenosyl-L-methionine <=> S-Adenosyl-L-homocysteine. Reaction R04858.
Step 3: S-Adenosyl-L-homocysteine <=> L-Homocysteine. S-Adenosyl-L-homocysteine + H2O <=> Adenosine + L-Homocysteine (R00192, EC 3.13.2.1). Catalysed by adenosylhomocysteinase: ahcY (AAFF35_01185).
Step 4: L-Serine + L-Homocysteine <=> L-Cystathionine. Reaction R01290.

Further reactions
* Acetyl-[acyl-carrier protein] + Malonyl-[acyl-carrier protein] <=> Acetoacetyl-[acp]. Acetyl-[acyl-carrier protein] + Malonyl-[acyl-carrier protein] <=> Acetoacetyl-[acp] + CO2 + Acyl-carrier protein (R04355, EC 2.3.1.179). Catalysed by 3-oxoacyl-[acyl-carrier-protein] synthase II: fabF (AAFF35_10805), fabF (AAFF35_29875).
* Butyryl-[acp] + Malonyl-[acyl-carrier protein] <=> 3-Oxohexanoyl-[acp]. Butyryl-[acp] + Malonyl-[acyl-carrier protein] <=> 3-Oxohexanoyl-[acp] + CO2 + Acyl-carrier protein (R04952, EC 2.3.1.179). Catalysed by 3-oxoacyl-[acyl-carrier-protein] synthase II: fabF.
* Hexanoyl-[acp] + Malonyl-[acyl-carrier protein] <=> 3-Oxooctanoyl-[acp]. Hexanoyl-[acp] + Malonyl-[acyl-carrier protein] <=> 3-Oxooctanoyl-[acp] + CO2 + Acyl-carrier protein (R04957, EC 2.3.1.179). Catalysed by 3-oxoacyl-[acyl-carrier-protein] synthase II: fabF.
* Octanoyl-[acp] + Malonyl-[acyl-carrier protein] <=> 3-Oxodecanoyl-[acp]. Octanoyl-[acp] + Malonyl-[acyl-carrier protein] <=> 3-Oxodecanoyl-[acp] + CO2 + Acyl-carrier protein (R04960, EC 2.3.1.179). Catalysed by 3-oxoacyl-[acyl-carrier-protein] synthase II: fabF.
* Decanoyl-[acp] + Malonyl-[acyl-carrier protein] <=> 3-Oxododecanoyl-[acp]. Decanoyl-[acp] + Malonyl-[acyl-carrier protein] <=> 3-Oxododecanoyl-[acp] + CO2 + Acyl-carrier protein (R04963, EC 2.3.1.179). Catalysed by 3-oxoacyl-[acyl-carrier-protein] synthase II: fabF.
* Dodecanoyl-[acyl-carrier protein] + Malonyl-[acyl-carrier protein] <=> 3-Oxotetradecanoyl-[acp]. Dodecanoyl-[acyl-carrier protein] + Malonyl-[acyl-carrier protein] <=> 3-Oxotetradecanoyl-[acp] + CO2 + Acyl-carrier protein (R04726, EC 2.3.1.179). Catalysed by 3-oxoacyl-[acyl-carrier-protein] synthase II: fabF.
* Tetradecanoyl-[acp] + Malonyl-[acyl-carrier protein] <=> 3-Oxohexadecanoyl-[acp]. Tetradecanoyl-[acp] + Malonyl-[acyl-carrier protein] <=> 3-Oxohexadecanoyl-[acp] + CO2 + Acyl-carrier protein (R04968, EC 2.3.1.179). Catalysed by 3-oxoacyl-[acyl-carrier-protein] synthase II: fabF.
* 3-Oxohexanoyl-CoA <=> Butanoyl-CoA + Acetyl-CoA. Acetyl-CoA + Butanoyl-CoA <=> CoA + 3-Oxohexanoyl-CoA (R01177, EC 2.3.1.9). Catalysed by acetyl-CoA C-acetyltransferase: AAFF35_07980.
* Acetoacetyl-CoA <=> Acetyl-CoA. 2 Acetyl-CoA <=> CoA + Acetoacetyl-CoA (R00238, EC 2.3.1.9). Catalysed by acetyl-CoA C-acetyltransferase: AAFF35_07980.
* Acetyl-CoA <=> Malonyl-CoA. ATP + Acetyl-CoA + HCO3- <=> ADP + Orthophosphate + Malonyl-CoA (R00742, EC 6.4.1.2). Catalysed by acetyl-CoA carboxylase, biotin carboxylase subunit: accC (AAFF35_00540); acetyl-CoA carboxylase carboxyl transferase subunit beta: accD (AAFF35_22355).
* Fumarate <=> (S)-Malate. (S)-Malate <=> Fumarate + H2O (R01082, EC 4.2.1.2). Catalysed by fumarate hydratase, class II: fumC (AAFF35_28155).
* Succinate <=> Succinyl-CoA. ATP + Succinate + CoA <=> ADP + Orthophosphate + Succinyl-CoA (R00405, EC 6.2.1.5). Catalysed by succinyl-CoA synthetase alpha subunit: sucD (AAFF35_25830); succinyl-CoA synthetase beta subunit: sucC (AAFF35_06185).
* D-Glyceraldehyde 3-phosphate <=> Glycerone phosphate (R01015, EC 5.3.1.1). Catalysed by triosephosphate isomerase (TIM): tpiA (AAFF35_20540).
* Uroporphyrinogen III <=> Precorrin 2. 2 S-Adenosyl-L-methionine + Uroporphyrinogen III <=> 2 S-Adenosyl-L-homocysteine + Precorrin 2 (R03194, EC 2.1.1.107). Catalysed by uroporphyrin-III C-methyltransferase: cobA (AAFF35_05570).
* 5'-Phosphoribosyl-N-formylglycinamide <=> 2-(Formamido)-N1-(5'-phosphoribosyl)acetamidine. ATP + 5'-Phosphoribosyl-N-formylglycinamide + L-Glutamine + H2O <=> ADP + Orthophosphate + 2-(Formamido)-N1-(5'-phosphoribosyl)acetamidine + L-Glutamate (R04463, EC 6.3.5.3). Catalysed by phosphoribosylformylglycinamidine synthase: purL (AAFF35_06425).
* 1-(5'-Phosphoribosyl)-5-amino-4-(N-succinocarboxamide)-imidazole <=> 1-(5'-Phosphoribosyl)-5-amino-4-imidazolecarboxamide. 1-(5'-Phosphoribosyl)-5-amino-4-(N-succinocarboxamide)-imidazole <=> Fumarate + 1-(5'-Phosphoribosyl)-5-amino-4-imidazolecarboxamide (R04559, EC 4.3.2.2). Catalysed by adenylosuccinate lyase: purB (AAFF35_07775).
* 1-(5'-Phosphoribosyl)-5-amino-4-imidazolecarboxamide <=> 1-(5'-Phosphoribosyl)-5-formamido-4-imidazolecarboxamide. 10-Formyltetrahydrofolate + 1-(5'-Phosphoribosyl)-5-amino-4-imidazolecarboxamide <=> Tetrahydrofolate + 1-(5'-Phosphoribosyl)-5-formamido-4-imidazolecarboxamide (R04560, EC 2.1.2.3). Catalysed by phosphoribosylaminoimidazolecarboxamide formyltransferase / IMP cyclohydrolase: purH (AAFF35_25170).
* 1-(5'-Phosphoribosyl)-5-formamido-4-imidazolecarboxamide <=> IMP. IMP + H2O <=> 1-(5'-Phosphoribosyl)-5-formamido-4-imidazolecarboxamide (R01127, EC 3.5.4.10). Catalysed by phosphoribosylaminoimidazolecarboxamide formyltransferase / IMP cyclohydrolase: purH.
* Pyruvate <=> (S)-2-Acetolactate. (S)-2-Acetolactate + CO2 <=> 2 Pyruvate (R00226, EC 2.2.1.6). Catalysed by acetolactate synthase I/III small subunit: ilvN (AAFF35_02580).
* 2-Oxobutanoate <=> (S)-2-Aceto-2-hydroxybutanoate. Pyruvate + 2-Oxobutanoate <=> (S)-2-Aceto-2-hydroxybutanoate + CO2 (R08648, EC 2.2.1.6). Catalysed by acetolactate synthase I/III small subunit: ilvN.
* Phosphoenolpyruvate <=> Pyruvate. ATP + Pyruvate <=> ADP + Phosphoenolpyruvate (R00200, EC 2.7.1.40). Catalysed by pyruvate kinase: pyk (AAFF35_29890).
* D-erythro-1-(Imidazol-4-yl)glycerol 3-phosphate <=> 3-(Imidazol-4-yl)-2-oxopropyl phosphate. D-erythro-1-(Imidazol-4-yl)glycerol 3-phosphate <=> 3-(Imidazol-4-yl)-2-oxopropyl phosphate + H2O (R03457, EC 4.2.1.19). Catalysed by imidazoleglycerol-phosphate dehydratase / histidinol-phosphatase: hisB (AAFF35_04400).
* 3-(Imidazol-4-yl)-2-oxopropyl phosphate <=> L-Histidinol phosphate. L-Histidinol phosphate + 2-Oxoglutarate <=> 3-(Imidazol-4-yl)-2-oxopropyl phosphate + L-Glutamate (R03243, EC 2.6.1.9). Catalysed by histidinol-phosphate aminotransferase: hisC (AAFF35_04405).
* L-Histidinol phosphate <=> L-Histidinol. L-Histidinol phosphate + H2O <=> L-Histidinol + Orthophosphate (R03013, EC 3.1.3.15). Catalysed by imidazoleglycerol-phosphate dehydratase / histidinol-phosphatase: hisB.
* UDP-N-acetyl-alpha-D-glucosamine <=> UDP-3-O-(3-hydroxytetradecanoyl)-N-acetylglucosamine. (3R)-3-Hydroxytetradecanoyl-[acyl-carrier protein] + UDP-N-acetyl-alpha-D-glucosamine <=> Acyl-carrier protein + UDP-3-O-(3-hydroxytetradecanoyl)-N-acetylglucosamine (R04567, EC 2.3.1.129). Catalysed by UDP-N-acetylglucosamine acyltransferase: lpxA (AAFF35_29350).
* UDP-2,3-bis(3-hydroxytetradecanoyl)glucosamine + Lipid X <=> Lipid A disaccharide. UDP-2,3-bis(3-hydroxytetradecanoyl)glucosamine + Lipid X <=> UDP + Lipid A disaccharide (R04606, EC 2.4.1.182). Catalysed by lipid-A-disaccharide synthase: lpxB (AAFF35_02015).
* Lipid A disaccharide <=> 2,3,2'3'-Tetrakis(3-hydroxytetradecanoyl)-D-glucosaminyl-1,6-beta-D-glucosamine 1,4'-bisphosphate. ATP + Lipid A disaccharide <=> ADP + 2,3,2'3'-Tetrakis(3-hydroxytetradecanoyl)-D-glucosaminyl-1,6-beta-D-glucosamine 1,4'-bisphosphate (R04657, EC 2.7.1.130). Catalysed by tetraacyldisaccharide 4'-kinase: lpxK (AAFF35_25990).
* Malonyl-[acp] methyl ester <=> 3-Ketoglutaryl-[acp] methyl ester. Malonyl-[acp] methyl ester + Malonyl-[acyl-carrier protein] <=> 3-Ketoglutaryl-[acp] methyl ester + CO2 + Acyl-carrier protein (R10115, EC 2.3.1.179). Catalysed by 3-oxoacyl-[acyl-carrier-protein] synthase II: fabF.
* Glutaryl-[acp] methyl ester <=> 3-Ketopimeloyl-[acp] methyl ester. Glutaryl-[acp] methyl ester + Malonyl-[acyl-carrier protein] <=> 3-Ketopimeloyl-[acp] methyl ester + CO2 + Acyl-carrier protein (R10119, EC 2.3.1.179). Catalysed by 3-oxoacyl-[acyl-carrier-protein] synthase II: fabF.
* 5-Amino-6-(1-D-ribitylamino)uracil + L-3,4-Dihydroxybutan-2-one 4-phosphate <=> 6,7-Dimethyl-8-(D-ribityl)lumazine. 5-Amino-6-(1-D-ribitylamino)uracil + L-3,4-Dihydroxybutan-2-one 4-phosphate <=> 6,7-Dimethyl-8-(D-ribityl)lumazine + 2 H2O + Orthophosphate (R04457, EC 2.5.1.78). Catalysed by 6,7-dimethyl-8-ribityllumazine synthase: ribH (AAFF35_26535).
* L-Tyrosine <=> Iminoglycine. L-Tyrosine + S-Adenosyl-L-methionine + Reduced acceptor <=> Iminoglycine + 4-Cresol + 5'-Deoxyadenosine + L-Methionine + Acceptor (R10246, EC 4.1.99.19). Catalysed by 2-iminoacetate synthase: thiH (AAFF35_09550).
* Thiamin monophosphate <=> Thiamin diphosphate. ATP + Thiamin monophosphate <=> ADP + Thiamin diphosphate (R00617, EC 2.7.4.16). Catalysed by thiamine-monophosphate kinase: thiL (AAFF35_29230).
* L-Aspartate <=> 4-Phospho-L-aspartate. ATP + L-Aspartate <=> ADP + 4-Phospho-L-aspartate (R00480, EC 2.7.2.4). Catalysed by bifunctional aspartokinase / homoserine dehydrogenase 1: thrA (AAFF35_00620).
* (2S,4S)-4-Hydroxy-2,3,4,5-tetrahydrodipicolinate <=> 2,3,4,5-Tetrahydrodipicolinate. 2,3,4,5-Tetrahydrodipicolinate + NAD+ + H2O <=> (2S,4S)-4-Hydroxy-2,3,4,5-tetrahydrodipicolinate + NADH + H+ (R04198, EC 1.17.1.8). Catalysed by 4-hydroxy-tetrahydrodipicolinate reductase: dapB (AAFF35_01900), dapB (AAFF35_05220).
* (2S,4S)-4-Hydroxy-2,3,4,5-tetrahydrodipicolinate <=> 2,3,4,5-Tetrahydrodipicolinate. 2,3,4,5-Tetrahydrodipicolinate + NADP+ + H2O <=> (2S,4S)-4-Hydroxy-2,3,4,5-tetrahydrodipicolinate + NADPH + H+ (R04199, EC 1.17.1.8). Catalysed by 4-hydroxy-tetrahydrodipicolinate reductase: dapB.
* LL-2,6-Diaminoheptanedioate <=> meso-2,6-Diaminoheptanedioate (R02735, EC 5.1.1.7). Catalysed by diaminopimelate epimerase: dapF (AAFF35_27895).
* N-Succinyl-2-L-amino-6-oxoheptanedioate <=> N-Succinyl-LL-2,6-diaminoheptanedioate. N-Succinyl-LL-2,6-diaminoheptanedioate + 2-Oxoglutarate <=> N-Succinyl-2-L-amino-6-oxoheptanedioate + L-Glutamate (R04475, EC 2.6.1.17). Catalysed by acetylornithine/N-succinyldiaminopimelate aminotransferase: AAFF35_29795.
* L-Aspartate 4-semialdehyde <=> L-Homoserine. L-Homoserine + NAD+ <=> L-Aspartate 4-semialdehyde + NADH + H+ (R01773, EC 1.1.1.3). Catalysed by bifunctional aspartokinase / homoserine dehydrogenase 1: thrA.
* L-Aspartate 4-semialdehyde <=> L-Homoserine. L-Homoserine + NADP+ <=> L-Aspartate 4-semialdehyde + NADPH + H+ (R01775, EC 1.1.1.3). Catalysed by bifunctional aspartokinase / homoserine dehydrogenase 1: thrA.
* L-Homoserine <=> O-Succinyl-L-homoserine. Succinyl-CoA + L-Homoserine <=> CoA + O-Succinyl-L-homoserine (R01777, EC 2.3.1.46). Catalysed by homoserine O-acetyltransferase/O-succinyltransferase: metX (AAFF35_18530).
* 3,4-Dihydroxy-L-phenylalanine <=> 4,5-seco-Dopa. 3,4-Dihydroxy-L-phenylalanine + Oxygen <=> 4,5-seco-Dopa (R08836, EC 1.13.11.-). Catalysed by 4,5-DOPA dioxygenase extradiol: ygiD (AAFF35_29415).
* Nicotinate D-ribonucleotide <=> Deamino-NAD+. ATP + Nicotinate D-ribonucleotide <=> Diphosphate + Deamino-NAD+ (R03005, EC 2.7.7.18). Catalysed by nicotinate-nucleotide adenylyltransferase: nadD (AAFF35_29850).
* Enzyme N6-(dihydrolipoyl)lysine <=> Enzyme N6-(lipoyl)lysine. Enzyme N6-(dihydrolipoyl)lysine + NAD+ <=> Enzyme N6-(lipoyl)lysine + NADH + H+ (R07618, EC 1.8.1.4). Catalysed by dihydrolipoyl dehydrogenase: lpdA.
* 2-C-Methyl-D-erythritol 2,4-cyclodiphosphate <=> 1-Hydroxy-2-methyl-2-butenyl 4-diphosphate. 2-C-Methyl-D-erythritol 2,4-cyclodiphosphate + 2 Reduced ferredoxin <=> 1-Hydroxy-2-methyl-2-butenyl 4-diphosphate + H2O + 2 Oxidized ferredoxin (R08689, EC 1.17.7.1). Catalysed by (E)-4-hydroxy-3-methylbut-2-enyl-diphosphate synthase: ispG (AAFF35_02435).
* 2-C-Methyl-D-erythritol 2,4-cyclodiphosphate <=> 1-Hydroxy-2-methyl-2-butenyl 4-diphosphate. 1-Hydroxy-2-methyl-2-butenyl 4-diphosphate + H2O + Oxidized flavodoxin <=> 2-C-Methyl-D-erythritol 2,4-cyclodiphosphate + Reduced flavodoxin (R10859, EC 1.17.7.3). Catalysed by (E)-4-hydroxy-3-methylbut-2-enyl-diphosphate synthase: ispG.
* Pantetheine 4'-phosphate <=> Dephospho-CoA. ATP + Pantetheine 4'-phosphate <=> Diphosphate + Dephospho-CoA (R03035, EC 2.7.7.3). Catalysed by pantetheine-phosphate adenylyltransferase: coaD (AAFF35_21795).
* 2-Dehydro-3-deoxy-D-arabino-heptonate 7-phosphate <=> 3-Dehydroquinate. 2-Dehydro-3-deoxy-D-arabino-heptonate 7-phosphate <=> 3-Dehydroquinate + Orthophosphate (R03083, EC 4.2.3.4). Catalysed by 3-dehydroquinate synthase: aroB (AAFF35_21450).
* 3-Dehydroquinate <=> 3-Dehydroshikimate. 3-Dehydroquinate <=> 3-Dehydroshikimate + H2O (R03084, EC 4.2.1.10). Catalysed by 3-dehydroquinate dehydratase II: aroQ (AAFF35_14750).

This pathway is Metabolic pathways - Pedobacter sp. FW305-3-2-15-E-R2A2.
KEGG pathway pedf01100
Class: Pathway map
